One subsystem of SRR9205555.asm1 (Gibbons-Lab/2021_microbiome_course_data), a genome-scale metabolic model of an organism or community that the file does not name: 7 reactions and 9 genes.
The model file names no subsystems; reactions are grouped by the subsystem or pathway that their identifiers have in BiGG, VMH, KEGG or MetaCyc, so a group may be only a fragment of its pathway.

1. Aldehyde dehydrogenase  formaldehyde  NAD, EC 1.2.1.46
   Formaldehyde + H2O + NAD+ => Formate + 2 H+ + NADH  (cytosol)
   Genes: k141_160_21 or k141_413_237 or (k141_160_20 and k141_160_21)

2. CYTBD2
   2 H+ [cytosol] + Menaquinol 8 [cytosol] + 0.5 O2 [cytosol] => H2O [cytosol] + 2 H+ [extracellular space] + Menaquinone 8 [cytosol]
   Genes: k141_541_336

3. MYCTR
   2 Mycothiol (reduced) + NADP+ <=> H+ + Mycothiol (oxidized - dimer) + NADPH  (cytosol)
   Genes: k141_178_57

4. MYCTR2
   Oxidized glutathione + 2 Mycothiol (reduced) => 2 Reduced glutathione + Mycothiol (oxidized - dimer)  (cytosol)
   Genes: k141_178_57

5. Nitronate Monooxygenase
   Ethanolamine + Reduced FMN + O2 => Acetaldehyde + FMN C17H19N4O9P + Nitrite + 6 H+  (cytosol)
   Genes: k141_494_35 or k141_78_19

6. CMCBTFL
   Carboxymycobactin T (R=8 carbon, final carbon is carboxyl group) [cytosol] + Iron (Fe3+) [extracellular space] => Iron(III) chelated carboxymycobactin T (R=8 carbon, final carbon is carboxyl group) [cytosol]
   Genes: k141_284_163 and k141_284_164

7. CMCBTFU
   Iron(III) chelated carboxymycobactin T (R=8 carbon, final carbon is carboxyl group) => Carboxymycobactin T (R=8 carbon, final carbon is carboxyl group) + Iron (Fe3+) + H+  (cytosol)
   Genes: k141_284_163 and k141_284_164

Genes: k141_160_21, k141_413_237, k141_160_20, k141_284_163, k141_284_164, k141_541_336, k141_178_57, k141_494_35, k141_78_19

Subsystem: Redox Metabolism